Sulfur cycle - Leptotrichia wadei
KEGG pathway lwd01320
Organism: Leptotrichia wadei (Prokaryotes > Bacteria > Fusobacteriota > Leptotrichia)
Genes are placed on KEGG's reference pathway by orthology. The organism may not use every step.
Only part of this genome's gene assignments is listed here.
Class: Pathway map

Sulfur is one of the six most common chemical elements CHNOPS that constitute living organisms. This map shows a biogeochemical cycle of sulfur compounds and how different microorganisms are responsible for chemical transformations under different environments including atmospheric, hydrospheric and lithospheric environments. Details of chemical reactions and responsible enzymes are shown in map00920 for Sulfur metabolism. Here chemical transformations are represented by KEGG modules, including sulfur reduction from elemental sulfur to hydrogen sulfide by sulfur-reducing bacteria and archaea, sulfide oxidation from hydrogen sulfide to elemental sulfur by sulfur-oxidizing phototrophs, sulfur oxidataion from thiosulfate to sulfate by sulfur-oxidizing chemotrophs, dissimilatory sulfate reduction by sulfate-reducing bacteria and archaea, and assimilatory sulfate reduction by both prokaryotes and eukaryotes excluding animals.

Reactions
- Sulfate => Adenylyl sulfate. ATP + Sulfate <=> Diphosphate + Adenylyl sulfate (R00529, EC 2.7.7.4). Catalysed by sulfate adenylyltransferase subunit 1: JCM16777_1747; sulfate adenylyltransferase subunit 2: JCM16777_1748.
- Adenylyl sulfate => Sulfite. AMP + Sulfite + FAD <=> Adenylyl sulfate + FADH2 (R08553, EC 1.8.99.2). Catalysed by adenylylsulfate reductase, subunit A: JCM16777_1750; adenylylsulfate reductase, subunit B: JCM16777_1749.
- Hydrogen sulfide => L-Cysteine. O-Acetyl-L-serine + Hydrogen sulfide <=> L-Cysteine + Acetate (R00897, EC 2.5.1.47). Catalysed by cysteine synthase: JCM16777_0121.

Other genes on the map
- JCM16777_1752: nitrite and sulfite reductase 4Fe-4S region [K00392; EC 1.8.7.1]

Modules complete in this genome
- Cysteine biosynthesis, serine => cysteine (M00021)
